iCN718 strain model 480119.5: Phenylalanine, tyrosine and tryptophan biosynthesis
Organism: Acinetobacter baumannii strain 480119.5
25 reactions and 27 genes.

- D-Erythrose 4-phosphate + H2O + Phosphoenolpyruvate => 2-Dehydro-3-deoxy-D-arabino-heptonate 7-phosphate + Phosphate in the cytosol. 3-deoxy-D-arabino-heptulosonate 7-phosphate synthetase (EC 2.5.1.54), encoded by ABAYE1658 or ABAYE1989.
- 2-Dehydro-3-deoxy-D-arabino-heptonate 7-phosphate => 3-Dehydroquinate + Phosphate in the cytosol. 3-dehydroquinate synthase (EC 4.2.3.4), encoded by ABAYE0296.
- 3-Dehydroquinate <=> 3-Dehydroshikimate + H2O in the cytosol. 3-dehydroquinate dehydratase, irreversible (EC 4.2.1.10), encoded by ABAYE1539 or ABAYE1682.
- 3-Dehydroshikimate + H+ + NADPH => NADP+ + Shikimate in the cytosol. Shikimate dehydrogenase (EC 1.1.1.25, 1.1.1.282), encoded by ABAYE0377.
- ATP C10H12N5O13P3 + Shikimate => ADP C10H12N5O10P2 + H+ + Shikimate 5-phosphate in the cytosol. Shikimate kinase (EC 2.7.1.71), encoded by ABAYE0295.
- Phosphoenolpyruvate + Shikimate 5-phosphate => 5-O-(1-Carboxyvinyl)-3-phosphoshikimate + Phosphate in the cytosol. 3-phosphoshikimate 1-carboxyvinyltransferase (EC 2.5.1.19), encoded by ABAYE1207.
- 5-O-(1-Carboxyvinyl)-3-phosphoshikimate => Chorismate + Phosphate in the cytosol. Chorismate synthase (EC 4.2.3.5), encoded by ABAYE1953.
- Chorismate + L-Glutamine => Anthranilate + L-Glutamate + H+ + Pyruvate in the cytosol. Anthranilate synthase (EC 4.1.3.27), encoded by ABAYE1123 or ABAYE3497.
- Anthranilate + 5-Phospho-alpha-D-ribose 1-diphosphate => Diphosphate + N-(5-Phospho-D-ribosyl)anthranilate in the cytosol. Anthranilate phosphoribosyltransferase (EC 2.4.2.18), encoded by ABAYE1119.
- N-(5-Phospho-D-ribosyl)anthranilate => 1-(2-Carboxyphenylamino)-1-deoxy-D-ribulose 5-phosphate in the cytosol. Phosphoribosylanthranilate isomerase (irreversible) (EC 5.3.1.24), encoded by ABAYE0607.
- 1-(2-Carboxyphenylamino)-1-deoxy-D-ribulose 5-phosphate + H+ => C'-(3-Indolyl)-glycerol 3-phosphate + CO2 + H2O in the cytosol. Indole-3-glycerol-phosphate synthase (EC 4.1.1.48), encoded by ABAYE1118.
- C'-(3-Indolyl)-glycerol 3-phosphate + L-Serine => Glyceraldehyde 3-phosphate + H2O + L-Tryptophan in the cytosol. Tryptophan synthase (indoleglycerol phosphate) (EC 4.2.1.20), encoded by ABAYE0608 or ABAYE0613 or ABAYE1955.
- C'-(3-Indolyl)-glycerol 3-phosphate <=> Glyceraldehyde 3-phosphate + Indole in the cytosol. Tryptophan synthase (indoleglycerol phosphate) (EC 4.1.2.8, 4.2.1.20), encoded by ABAYE0613.
- Indole + L-Serine => H2O + L-Tryptophan in the cytosol. Tryptophan synthase (indole) (EC 4.2.1.122, 4.2.1.20), encoded by ABAYE0608 or ABAYE1955.
- 3-(4-Hydroxyphenyl)pyruvate + L-Glutamate => 2-Oxoglutarate + L-Tyrosine in the cytosol. Tyrosine transaminase  irreversible (EC 2.6.1.1, 2.6.1.5, 2.6.1.57), encoded by ABAYE0951 or ABAYE3130 or ABAYE3795.
- ATP C10H12N5O13P3 + TRNA(Tyr) + L-Tyrosine => AMP C10H12N5O7P + Diphosphate + L-Tyrosyl-tRNA(Tyr) in the cytosol. Tyrosyl-tRNA synthetase (EC 6.1.1.1), encoded by ABAYE0014.
- Chorismate + Ammonium => Anthranilate + H2O + H+ + Pyruvate in the cytosol. Anthranilate synthase 2 (EC 4.1.3.27), encoded by ABAYE1123 or ABAYE3497.
- Chorismate <=> Prephenate in the cytosol. Chorismate mutase (EC 5.4.99.5), encoded by ABAYE1206 or ABAYE1477.
- H+ + Prephenate => CO2 + H2O + Phenylpyruvate in the cytosol. Prephenate dehydratase (EC 4.2.1.51, 4.2.1.91), encoded by ABAYE1206.
- NAD+ + Prephenate => 3-(4-Hydroxyphenyl)pyruvate + CO2 + NADH in the cytosol. Prephenate dehydrogenase (EC 1.3.1.12), encoded by ABAYE1207.
- Pyrroloquinoline-quinone + Shikimate <=> 3-Dehydroshikimate + 2 H+ + Reduced pyrroloquinoline-quinone in the cytosol. QSDH, encoded by ABAYE1685.
- 3-Dehydroshikimate <=> 3,4-Dihydroxybenzoate in the cytosol. Q3DHS, encoded by ABAYE1683.
- Pyrroloquinoline-quinone + Quinate <=> 3-Dehydroquinate + Reduced pyrroloquinoline-quinone in the cytosol. Quinate dehydrogenase  pyrroloquinoline quinone (EC 1.1.5.8, 1.1.99.25), encoded by ABAYE1685.
- L-Arogenate => CO2 + H2O + L-Phenylalanine in the cytosol. L-Arogenate hydro-lyase (EC 4.2.1.51, 4.2.1.91), encoded by ABAYE1206.
- ATP C10H12N5O13P3 + L-Phenylalanine + TRNA(Phe) => AMP C10H12N5O7P + L-Phenylalanyl-tRNA(Phe) + Diphosphate in the cytosol. Phenylalanyl-tRNA synthetase (EC 6.1.1.20), encoded by ABAYE3159 and ABAYE3160.